One subsystem of KBase model GCF_000953475.1, a genome-scale metabolic model of Methylacidiphilum fumariolicum SolV: 3 reactions and 3 genes.
The model file names no subsystems; reactions are grouped by the subsystem or pathway that their identifiers have in BiGG, VMH, KEGG or MetaCyc, so a group may be only a fragment of its pathway.

- L-Aspartate + H+ -> CO2 + beta-Alanine in the cytosol. L-aspartate 1-carboxy-lyase (beta-alanine-forming) (EC 4.1.1.11, 4.1.1.15), no gene assigned.
- NADH + 2 H+ + beta-Alanine <-> H2O + NAD + 3-Aminopropanal in the cytosol. 3-aminopropanal:NAD+ oxidoreductase (EC 1.2.1.-, 1.2.1.19, 1.2.1.3), encoded by MFUMSOLV_RS10215 and MFUMSOLV_RS01950.
- ATP + beta-Alanine + Pantoate -> PPi + AMP + 2 H+ + PAN in the cytosol. (R)-Pantoate:beta-alanine ligase (AMP-forming) (EC 6.3.2.1), encoded by MFUMSOLV_RS00225.

Subsystem: beta-Alanine metabolism